B22L (wtscott31/megasphaera-mjr8396c-gem): lactose degradation III
Organism: an organism or community that the file does not name
6 reactions and 6 genes.

1. Lactose galactohydrolase, EC 3.2.1.108
   H2O + LACT => D-Glucose + Galactose  (cytosol)
   Genes: NZ_CP007443_1_1642 or NZ_CP007443_1_1663 or NZ_CP007443_1_1702 or NZ_CP007443_1_1724 or NZ_CP007443_1_1728 or NZ_CP007443_1_74

2. Lactose galactohydrolase, EC 3.2.1.108
   H2O + beta-Lactose => beta-D-Glucose + beta D-Galactose  (cytosol)
   Genes: NZ_CP007443_1_1642 or NZ_CP007443_1_1663 or NZ_CP007443_1_1702 or NZ_CP007443_1_1724 or NZ_CP007443_1_1728

3. Lactose galactohydrolase, EC 3.2.1.108
   H2O + LACT => Galactose + ALPHA-D-GLUCOSE  (cytosol)
   Genes: NZ_CP007443_1_1642 or NZ_CP007443_1_1663 or NZ_CP007443_1_1702 or NZ_CP007443_1_1724 or NZ_CP007443_1_1728 or NZ_CP007443_1_74

4. Lactose galactohydrolase, EC 3.2.1.108
   H2O + LACT => beta D-Galactose + ALPHA-D-GLUCOSE  (cytosol)
   Genes: NZ_CP007443_1_1642 or NZ_CP007443_1_1663 or NZ_CP007443_1_1702 or NZ_CP007443_1_1724 or NZ_CP007443_1_1728

5. Lactase, EC 3.2.1.108
   H2O + LACT => beta-D-Glucose + beta D-Galactose  (cytosol)
   Genes: NZ_CP007443_1_1642 or NZ_CP007443_1_1663 or NZ_CP007443_1_1702 or NZ_CP007443_1_1724 or NZ_CP007443_1_1728

6. Lactose galactohydrolase, EC 3.2.1.108
   H2O + beta-Lactose => D-Glucose + Galactose  (cytosol)
   Genes: NZ_CP007443_1_1642 or NZ_CP007443_1_1663 or NZ_CP007443_1_1702 or NZ_CP007443_1_1724 or NZ_CP007443_1_1728

Genes: NZ_CP007443_1_1642, NZ_CP007443_1_1663, NZ_CP007443_1_1702, NZ_CP007443_1_1724, NZ_CP007443_1_1728, NZ_CP007443_1_74